Cardiolipin Biosynthesis CL(i-14:0/18:0/20:0/20:0) (SMP0240232, PW241982)

Organism: Homo sapiens
Category: Metabolite Pathway / Metabolic

Description
Cardiolipin (CL) is an important component of the inner mitochondrial membrane where it constitutes about 20% of the total lipid composition. It is essential for the optimal function of numerous enzymes that are involved in mitochondrial energy metabolism (Wikipedia). Cardiolipin biosynthesis occurs mainly in the mitochondria, but there also exists an alternative synthesis route for CDP-diacylglycerol that takes place in the endoplasmic reticulum. This second route may supplement this pathway. All membrane-localized enzymes are coloured dark green in the image. First, dihydroxyacetone phosphate (or glycerone phosphate) from glycolysis is used by the cytosolic enzyme glycerol-3-phosphate dehydrogenase [NAD(+)] to synthesize sn-glycerol 3-phosphate. Second, the mitochondrial outer membrane enzyme glycerol-3-phosphate acyltransferase esterifies an acyl-group to the sn-1 position of sn-glycerol 3-phosphate to form 1-acyl-sn-glycerol 3-phosphate (lysophosphatidic acid or LPA). Third, the enzyme 1-acyl-sn-glycerol-3-phosphate acyltransferase converts LPA into phosphatidic acid (PA or 1,2-diacyl-sn-glycerol 3-phosphate) by esterifying an acyl-group to the sn-2 position of the glycerol backbone. PA is then transferred to the inner mitochondrial membrane to continue cardiolipin synthesis. Fourth, magnesium-dependent phosphatidate cytidylyltransferase catalyzes the conversion of PA into CDP-diacylglycerol. Fifth, CDP-diacylglycerol--glycerol-3-phosphate 3-phosphatidyltransferase synthesizes phosphatidylglycerophosphate (PGP). Sixth, phosphatidylglycerophosphatase and protein-tyrosine phosphatase dephosphorylates PGP to form phosphatidylglycerol (PG). Last, cardiolipin synthase catalyzes the synthesis of cardiolipin by transferring a phosphatidyl group from a second CDP-diacylglycerol to PG. It requires a divalent metal cation cofactor.

Reactions among these elements
1. Dihydroxyacetone phosphate + NADH => Glycerol 3-phosphate + NAD; enzyme: Glycerol-3-phosphate dehydrogenase [NAD(+)], cytoplasmic (GPD1)
2. Isotetradecanoyl-CoA + Glycerol 3-phosphate => Coenzyme A + LysoPA(i-14:0/0:0); enzyme: Glycerol-3-phosphate acyltransferase (GPAM)

Proteins
Glycerol-3-phosphate dehydrogenase [NAD(+)], cytoplasmic (GPD1, P21695); 1-Acyl-sn-glycerol-3-phosphate acyltransferase epsilon (AGPAT5, Q9NUQ2); Phosphatidate cytidylyltransferase 2 (CDS2, O95674); CDP-diacylglycerol--glycerol-3-phosphate 3-phosphatidyltransferase, mitochondrial (PGS1, Q32NB8); Phosphatidylglycerophosphatase and protein-tyrosine phosphatase 1 (PTPMT1, Q8WUK0); Cardiolipin synthase (CRLS1, Q9UJA2); Glycerol-3-phosphate acyltransferase

Genes in the diagram
GPAM

Metabolites
CDP-DG(20:0/20:0); Coenzyme A; Cytidine monophosphate; Cytidine triphosphate; Dihydroxyacetone phosphate; Glycerol 3-phosphate; Hydrogen Ion; Isotetradecanoyl-CoA; LysoPA(i-14:0/0:0); NAD; NADH; PG(16:0/16:0); Phosphate; Pyrophosphate; Stearoyl-CoA; Water

References
PMID 16678169, PMID 21173190, PMID 22409430, PMID 18238778, PMID 16460752, PMID 24549054, PMID 7772607, PMID 14702039, PMID 17974005